A KEGG organism pathway
Organism: Pseudomonas aeruginosa LESB58 (Prokaryotes > Bacteria > other Gammaproteobacteria > Pseudomonas)
The steps and any description are KEGG's general ones. This genome's genes are matched to them by orthology.

## Reaction sequence 1
Step 1: D-Fructose 6-phosphate => D-Glucosamine 6-phosphate. L-Glutamine + D-Fructose 6-phosphate <=> L-Glutamate + D-Glucosamine 6-phosphate (R00768, EC 2.6.1.16). Catalysed by glutamine---fructose-6-phosphate transaminase (isomerizing): PLES_12211, glmS (PLES_59451).
Step 2: D-Glucosamine 6-phosphate => alpha-D-Glucosamine 1-phosphate. alpha-D-Glucosamine 1-phosphate <=> D-Glucosamine 6-phosphate (R02060, EC 5.4.2.10). Catalysed by phosphoglucosamine mutase: glmM (PLES_51341).
Step 3: alpha-D-Glucosamine 1-phosphate => N-Acetyl-alpha-D-glucosamine 1-phosphate. Acetyl-CoA + alpha-D-Glucosamine 1-phosphate <=> CoA + N-Acetyl-alpha-D-glucosamine 1-phosphate (R05332, EC 2.3.1.157). Catalysed by bifunctional UDP-N-acetylglucosamine pyrophosphorylase / glucosamine-1-phosphate N-acetyltransferase: glmU (PLES_59481).
Step 4: N-Acetyl-alpha-D-glucosamine 1-phosphate => UDP-N-acetyl-alpha-D-glucosamine. UTP + N-Acetyl-alpha-D-glucosamine 1-phosphate <=> Diphosphate + UDP-N-acetyl-alpha-D-glucosamine (R00416, EC 2.7.7.23). Catalysed by bifunctional UDP-N-acetylglucosamine pyrophosphorylase / glucosamine-1-phosphate N-acetyltransferase: glmU.
Step 5: UDP-N-acetyl-alpha-D-glucosamine => UDP-N-acetyl-3-(1-carboxyvinyl)-D-glucosamine. Phosphoenolpyruvate + UDP-N-acetyl-alpha-D-glucosamine <=> UDP-N-acetyl-3-(1-carboxyvinyl)-D-glucosamine + Orthophosphate (R00660, EC 2.5.1.7). Catalysed by UDP-N-acetylglucosamine 1-carboxyvinyltransferase: murA (PLES_48291).
Step 6: UDP-N-acetyl-3-(1-carboxyvinyl)-D-glucosamine => UDP-N-acetylmuramate. UDP-N-acetylmuramate + NAD+ <=> UDP-N-acetyl-3-(1-carboxyvinyl)-D-glucosamine + NADH + H+ (R03191, EC 1.3.1.98). Catalysed by UDP-N-acetylmuramate dehydrogenase: murB (PLES_20851). Alternatively: UDP-N-acetylmuramate + NADP+ <=> UDP-N-acetyl-3-(1-carboxyvinyl)-D-glucosamine + NADPH + H+ (R03192, EC 1.3.1.98). Catalysed by UDP-N-acetylmuramate dehydrogenase: murB.

## Reaction sequence 2
Step 1: Sedoheptulose 7-phosphate <=> D-glycero-beta-D-manno-Heptose 7-phosphate (R05645, EC 5.3.1.28). Catalysed by D-sedoheptulose 7-phosphate isomerase: PLES_48041.
Step 2: D-glycero-beta-D-manno-Heptose 7-phosphate => D-glycero-beta-D-manno-Heptose 1,7-bisphosphate. ATP + D-glycero-beta-D-manno-Heptose 7-phosphate <=> ADP + D-glycero-beta-D-manno-Heptose 1,7-bisphosphate (R05646, EC 2.7.1.167). Catalysed by D-beta-D-heptose 7-phosphate kinase / D-beta-D-heptose 1-phosphate adenosyltransferase: rfaE (PLES_53851).
Step 3: D-glycero-beta-D-manno-Heptose 1,7-bisphosphate => D-glycero-beta-D-manno-Heptose 1-phosphate. D-glycero-beta-D-manno-Heptose 1,7-bisphosphate + H2O <=> D-glycero-beta-D-manno-Heptose 1-phosphate + Orthophosphate (R05647, EC 3.1.3.82). Catalysed by D-glycero-D-manno-heptose 1,7-bisphosphate phosphatase: PLES_00051.
Step 4: D-glycero-beta-D-manno-Heptose 1-phosphate => ADP-D-glycero-beta-D-manno-heptose. ATP + D-glycero-beta-D-manno-Heptose 1-phosphate <=> Diphosphate + ADP-D-glycero-beta-D-manno-heptose (R05644, EC 2.7.7.70). Catalysed by D-beta-D-heptose 7-phosphate kinase / D-beta-D-heptose 1-phosphate adenosyltransferase: rfaE.
Step 5: ADP-D-glycero-beta-D-manno-heptose <=> ADP-L-glycero-beta-D-manno-heptose (R05176, EC 5.1.3.20). Catalysed by ADP-L-glycero-D-manno-heptose 6-epimerase: rfaD (PLES_17271).

## Reaction sequence 3
Step 1: D-Ribulose 5-phosphate => D-Arabinose 5-phosphate. D-Arabinose 5-phosphate <=> D-Ribulose 5-phosphate (R01530, EC 5.3.1.13). Catalysed by arabinose-5-phosphate isomerase: PLES_48361.
Step 2: D-Arabinose 5-phosphate => 3-Deoxy-D-manno-octulosonate 8-phosphate. 3-Deoxy-D-manno-octulosonate 8-phosphate + Orthophosphate <=> Phosphoenolpyruvate + D-Arabinose 5-phosphate + H2O (R03254, EC 2.5.1.55). Catalysed by 2-dehydro-3-deoxyphosphooctonate aldolase (KDO 8-P synthase): kdsA (PLES_13991), PLES_26401.
Step 3: 3-Deoxy-D-manno-octulosonate 8-phosphate => 3-Deoxy-D-manno-octulosonate. 3-Deoxy-D-manno-octulosonate 8-phosphate + H2O <=> 3-Deoxy-D-manno-octulosonate + Orthophosphate (R03350, EC 3.1.3.45). Catalysed by 3-deoxy-D-manno-octulosonate 8-phosphate phosphatase (KDO 8-P phosphatase): PLES_48371.
Step 4: 3-Deoxy-D-manno-octulosonate => CMP-3-deoxy-D-manno-octulosonate. CTP + 3-Deoxy-D-manno-octulosonate <=> Diphosphate + CMP-3-deoxy-D-manno-octulosonate (R03351, EC 2.7.7.38). Catalysed by 3-deoxy-manno-octulosonate cytidylyltransferase (CMP-KDO synthetase): kdsB (PLES_20831).

## Reaction sequence 4
Step 1: UDP-glucose => UDP-glucuronate. UDP-glucose + H2O + 2 NAD+ <=> UDP-glucuronate + 2 NADH + 2 H+ (R00286, EC 1.1.1.22). Catalysed by UDPglucose 6-dehydrogenase: PLES_14741, PLES_33011.
Step 2: UDP-glucuronate => UDP-L-Ara4O. UDP-glucuronate + NAD+ <=> UDP-L-Ara4O + CO2 + NADH + H+ (R07658, EC 1.1.1.305). Catalysed by UDP-4-amino-4-deoxy-L-arabinose formyltransferase / UDP-glucuronic acid dehydrogenase (UDP-4-keto-hexauronic acid decarboxylating): PLES_14791.
Step 3: UDP-L-Ara4O => UDP-L-Ara4N. UDP-L-Ara4O + L-Glutamate <=> UDP-L-Ara4N + 2-Oxoglutarate (R07659, EC 2.6.1.87). Catalysed by UDP-4-amino-4-deoxy-L-arabinose-oxoglutarate aminotransferase: PLES_14811.
Step 4: UDP-L-Ara4N => UDP-L-Ara4FN. 10-Formyltetrahydrofolate + UDP-L-Ara4N <=> Tetrahydrofolate + UDP-L-Ara4FN (R07660, EC 2.1.2.13). Catalysed by UDP-4-amino-4-deoxy-L-arabinose formyltransferase / UDP-glucuronic acid dehydrogenase (UDP-4-keto-hexauronic acid decarboxylating): PLES_14791.
Step 5: UDP-L-Ara4FN => Undecaprenyl phosphate alpha-L-Ara4FN. UDP-L-Ara4FN + di-trans,poly-cis-Undecaprenyl phosphate <=> Undecaprenyl phosphate alpha-L-Ara4FN + UDP (R07661, EC 2.4.2.53). Catalysed by undecaprenyl-phosphate 4-deoxy-4-formamido-L-arabinose transferase: PLES_14801.
Step 6: Undecaprenyl phosphate alpha-L-Ara4FN => Undecaprenyl phosphate alpha-L-Ara4N. Undecaprenyl phosphate alpha-L-Ara4FN + H2O <=> Undecaprenyl phosphate alpha-L-Ara4N + Formate (R07662, EC 3.5.1.-). Catalysed by undecaprenyl phosphate-alpha-L-ara4FN deformylase: PLES_14781.

## Reaction sequence 5
Step 1: D-Glucose 1-phosphate => dTDP-glucose. dTTP + D-Glucose 1-phosphate <=> Diphosphate + dTDP-glucose (R02328, EC 2.7.7.24). Catalysed by glucose-1-phosphate thymidylyltransferase: rmlA (PLES_55551).
Step 2: dTDP-glucose => dTDP-4-oxo-6-deoxy-D-glucose. dTDP-glucose <=> dTDP-4-oxo-6-deoxy-D-glucose + H2O (R06513, EC 4.2.1.46). Catalysed by dTDP-glucose 4,6-dehydratase: rmlB (PLES_55531).
Step 3: dTDP-4-oxo-6-deoxy-D-glucose <=> dTDP-4-dehydro-beta-L-rhamnose (R06514, EC 5.1.3.13). Catalysed by dTDP-4-dehydrorhamnose 3,5-epimerase: rmlC (PLES_55561).
Step 4: dTDP-4-dehydro-beta-L-rhamnose => dTDP-L-rhamnose. dTDP-L-rhamnose + NADP+ <=> dTDP-4-dehydro-beta-L-rhamnose + NADPH + H+ (R02777, EC 1.1.1.133). Catalysed by dTDP-4-dehydrorhamnose reductase: PLES_09071, rmlD (PLES_55541).

## Reaction sequence 6
Step 1: UDP-N-acetyl-alpha-D-glucosamine => UDP-N-acetyl-2-amino-2-deoxy-D-glucuronate. UDP-N-acetyl-alpha-D-glucosamine + 2 NAD+ + H2O <=> UDP-N-acetyl-2-amino-2-deoxy-D-glucuronate + 2 NADH + 2 H+ (R00421, EC 1.1.1.136). Catalysed by UDP-N-acetyl-D-glucosamine/UDP-N-acetyl-D-galactosamine dehydrogenase: PLES_19091.
Step 2: UDP-N-acetyl-2-amino-2-deoxy-D-glucuronate <=> UDP-N-acetyl-D-galactosaminuronic acid (R08706, EC 5.1.3.45). Catalysed by UDP-N-acetylglucosamine/UDP-N-acetyl-alpha-D-glucosaminouronate 4-epimerase: PLES_19101.
Step 3: From the substrate of step 1: UDP-N-acetyl-alpha-D-glucosamine <=> UDP-N-acetyl-D-galactosamine (R00418, EC 5.1.3.7). Catalysed by UDP-N-acetylglucosamine/UDP-N-acetyl-alpha-D-glucosaminouronate 4-epimerase: PLES_19101.
Step 4: UDP-N-acetyl-D-galactosamine => UDP-N-acetyl-D-galactosaminuronic acid. UDP-N-acetyl-D-galactosamine + 2 NAD+ + H2O <=> UDP-N-acetyl-D-galactosaminuronic acid + 2 NADH + 2 H+ (R06894, EC 1.1.1.-). Catalysed by UDP-N-acetyl-D-glucosamine/UDP-N-acetyl-D-galactosamine dehydrogenase: PLES_19091.

## Reaction sequence 7
Step 1: 1,6-Anhydro-N-acetyl-beta-muramate => N-Acetylmuramic acid 6-phosphate. ATP + 1,6-Anhydro-N-acetyl-beta-muramate + H2O <=> ADP + N-Acetylmuramic acid 6-phosphate (R12755, EC 2.7.1.170). Catalysed by anhydro-N-acetylmuramic acid kinase: PLES_06451.
Step 2: N-Acetylmuramic acid 6-phosphate => N-Acetylmuramate. N-Acetylmuramic acid 6-phosphate + H2O <=> N-Acetylmuramate + Orthophosphate (R11785, EC 3.1.3.105). Catalysed by N-acetyl-D-muramate 6-phosphate phosphatase: PLES_18961.
Step 3: N-Acetylmuramate => N-Acetylmuramic acid alpha-1-phosphate. N-Acetylmuramate + ATP <=> N-Acetylmuramic acid alpha-1-phosphate + ADP (R11024, EC 2.7.1.221). Catalysed by N-acetylmuramate 1-kinase: PLES_05931.
Step 4: N-Acetylmuramic acid alpha-1-phosphate => UDP-N-acetylmuramate. N-Acetylmuramic acid alpha-1-phosphate + UTP <=> UDP-N-acetylmuramate + Diphosphate (R11025, EC 2.7.7.99). Catalysed by N-acetyl-alpha-D-muramate 1-phosphate uridylyltransferase: PLES_05941.

## Reaction sequence 8
Step 1: alpha-D-Glucose => alpha-D-Glucose 6-phosphate. ATP + alpha-D-Glucose <=> ADP + alpha-D-Glucose 6-phosphate (R01786, EC 2.7.1.2). Catalysed by glucokinase: glk (PLES_18751).
Step 2: alpha-D-Glucose 6-phosphate => D-Glucose 1-phosphate. D-Glucose 1-phosphate <=> alpha-D-Glucose 6-phosphate (R00959, EC 5.4.2.2). Catalysed by phosphomannomutase / phosphoglucomutase: algC (PLES_57171).
Step 3: D-Glucose 1-phosphate => UDP-glucose. UTP + D-Glucose 1-phosphate <=> Diphosphate + UDP-glucose (R00289, EC 2.7.7.9). Catalysed by UTP--glucose-1-phosphate uridylyltransferase: galU (PLES_33001).

## Reaction sequence 9
Step 1: UDP-N-acetyl-alpha-D-glucosamine => UDP-2-acetamido-4-dehydro-2,6-dideoxyglucose. UDP-N-acetyl-alpha-D-glucosamine <=> UDP-2-acetamido-4-dehydro-2,6-dideoxyglucose + H2O (R10266, EC 4.2.1.135). Catalysed by UDP-N-acetylglucosamine 4,6-dehydratase: wbpM (PLES_19181).
Step 2: UDP-2-acetamido-4-dehydro-2,6-dideoxyglucose => UDP-2-acetamido-2,6-dideoxy-alpha-D-glucose. UDP-2-acetamido-4-dehydro-2,6-dideoxyglucose + NADPH + H+ <=> UDP-2-acetamido-2,6-dideoxy-alpha-D-glucose + NADP+ (R12556, EC 1.1.1.426). Catalysed by UDP-N-acetyl-alpha-D-quinovosamine dehydrogenase: ORF_13 (PLES_19161). Alternatively: UDP-2-acetamido-4-dehydro-2,6-dideoxyglucose + NADH + H+ <=> UDP-2-acetamido-2,6-dideoxy-alpha-D-glucose + NAD+ (R12760, EC 1.1.1.426). Catalysed by UDP-N-acetyl-alpha-D-quinovosamine dehydrogenase: ORF_13.

## Reaction sequence 10
Step 1: D-Fructose 6-phosphate <=> D-Mannose 6-phosphate. D-Mannose 6-phosphate <=> D-Fructose 6-phosphate (R00772, EC 5.3.1.8). Catalysed by mannose-1-phosphate guanylyltransferase / mannose-6-phosphate isomerase: algA (PLES_14821), pslB (PLES_30721), wbpW (PLES_58471).
Step 2: D-Mannose 6-phosphate <=> D-Mannose 1-phosphate (R01818, EC 5.4.2.8). Catalysed by phosphomannomutase / phosphoglucomutase: algC.
Step 3: D-Mannose 1-phosphate => GDP-mannose. GTP + D-Mannose 1-phosphate <=> Diphosphate + GDP-mannose (R00885, EC 2.7.7.13). Catalysed by mannose-1-phosphate guanylyltransferase / mannose-6-phosphate isomerase: algA, pslB, wbpW.

## Reaction sequence 11 (genes listed for only part of it)
Step 1: Sedoheptulose 7-phosphate <=> D-glycero-alpha-D-manno-Heptose 7-phosphate (R09769, EC 5.3.1.28). Catalysed by D-sedoheptulose 7-phosphate isomerase: PLES_48041.
Step 2: D-glycero-alpha-D-manno-Heptose 7-phosphate => D-glycero-alpha-D-manno-Heptose 1,7-bisphosphate. Reaction R09770. No gene is listed for this step.
Step 3: D-glycero-alpha-D-manno-Heptose 1,7-bisphosphate => D-glycero-alpha-D-manno-Heptose 1-phosphate. D-glycero-alpha-D-manno-Heptose 1,7-bisphosphate + H2O <=> D-glycero-alpha-D-manno-Heptose 1-phosphate + Orthophosphate (R09771, EC 3.1.3.83). Catalysed by D-glycero-D-manno-heptose 1,7-bisphosphate phosphatase: PLES_00051.
Step 4: D-glycero-alpha-D-manno-Heptose 1-phosphate => GDP-D-glycero-alpha-D-manno-heptose. Reaction R09772. No gene is listed for this step.

## Reaction sequence 12 (genes listed for only part of it)
Step 1: GDP-mannose => GDP-4-dehydro-6-deoxy-D-mannose. Reaction R00888. No gene is listed for this step.
Step 2: GDP-4-dehydro-6-deoxy-D-mannose => GDP-6-deoxy-D-mannose. GDP-6-deoxy-D-mannose + NAD+ <=> GDP-4-dehydro-6-deoxy-D-mannose + NADH + H+ (R03397, EC 1.1.1.281). Catalysed by GDP-4-dehydro-6-deoxy-D-mannose reductase: rmd (PLES_58491). Alternatively: GDP-6-deoxy-D-mannose + NADP+ <=> GDP-4-dehydro-6-deoxy-D-mannose + NADPH + H+ (R03399, EC 1.1.1.281). Catalysed by GDP-4-dehydro-6-deoxy-D-mannose reductase: rmd.

## Further reactions
- CDP-4-dehydro-6-deoxy-D-glucose => CDP-4-dehydro-3,6-dideoxy-D-glucose. CDP-4-dehydro-3,6-dideoxy-D-glucose + NAD+ + H2O <=> CDP-4-dehydro-6-deoxy-D-glucose + NADH + H+ (R03391, EC 1.17.1.1). Catalysed by CDP-4-dehydro-6-deoxyglucose reductase, E3: PLES_56301.
- CDP-4-dehydro-6-deoxy-D-glucose => CDP-4-dehydro-3,6-dideoxy-D-glucose. CDP-4-dehydro-3,6-dideoxy-D-glucose + NADP+ + H2O <=> CDP-4-dehydro-6-deoxy-D-glucose + NADPH + H+ (R03392, EC 1.17.1.1). Catalysed by CDP-4-dehydro-6-deoxyglucose reductase, E3: PLES_56301.
- UDP-glucose <=> UDP-alpha-D-galactose (R00291, EC 5.1.3.2). Catalysed by UDP-glucose 4-epimerase: PLES_09081.
- GDP-mannose => GDP-D-mannuronate. GDP-mannose + H2O + 2 NAD+ <=> GDP-D-mannuronate + 2 NADH + 2 H+ (R00880, EC 1.1.1.132). Catalysed by GDP-mannose 6-dehydrogenase: algD (PLES_14931).
- UDP-N-acetyl-D-galactosaminuronic acid => UDP-2-acetamido-2-deoxy-alpha-D-galacturonamide. UDP-N-acetyl-D-galactosaminuronic acid + ATP + L-Glutamine + H2O <=> UDP-2-acetamido-2-deoxy-alpha-D-galacturonamide + AMP + L-Glutamate + Diphosphate (R12590, EC 6.3.5.-). Catalysed by glutamine-dependent amidotransferase: ORF_10 (PLES_19131).
- alpha-D-Glucose 6-phosphate <=> D-Fructose 6-phosphate (R13199, EC 5.3.1.9). Catalysed by glucose-6-phosphate isomerase: pgi (PLES_51171).
- N-Acetyl-D-glucosamine => N-Acetyl-alpha-D-glucosamine 1-phosphate. N-Acetyl-D-glucosamine + ATP <=> N-Acetyl-alpha-D-glucosamine 1-phosphate + ADP (R08968, EC 2.7.1.162, 2.7.1.-). Catalysed by N-acetylmuramate 1-kinase: PLES_05931.
- D-Fructose => D-Fructose 6-phosphate. ATP + D-Fructose <=> ADP + D-Fructose 6-phosphate (R00760, EC 2.7.1.4). Catalysed by fructokinase: mtlZ (PLES_29591).

This pathway is Biosynthesis of nucleotide sugars - Pseudomonas aeruginosa LESB58.
KEGG pathway pag01250
Class: Pathway map

## Modules complete in this genome
- CMP-KDO biosynthesis, ribulose-5P => CMP-KDO (M00063)
- ADP-LDmanHep biosynthesis, sedoheptulose-7P => ADP-LDmanHep (M00064)
- UDP-Glc biosynthesis, Glc => UDP-Glc (M00549)
- Und-P-alpha-L-Ara4N biosynthesis, UDP-Glc => UDP-L-Ara4FN => Und-P-alpha-L-Ara4N (M00761)
- dTDP-L-Rha biosynthesis, Glc-1P => dTDP-L-Rha (M00793)
- UDP-GlcNAc biosynthesis, prokaryotes, Fru-6P => UDP-GlcNAc (M00909)
- UDP-MurNAc biosynthesis, Fru-6P => UDP-MurNAc (M00995)
- UDP-GalNAcA biosynthesis, UDP-GlcNAc => UDP-GalNAcA (M01036)
- UDP-QuiNAc biosynthesis, UDP-GlcNAc => UDP-QuiNAc (M01009)
- UDP-MurNAc biosynthesis, anhMurNAc => UDP-MurNAc (M00996)
- GDP-Man biosynthesis, Fru-6P => GDP-Man (M01000)
